Glycosylphosphatidylinositol(GPI)-anchor biosynthesis in Scheffersomyces stipitis
Subsystem of Pichia stipitis (ModelSEED/ModelSEEDDatabase), a genome-scale metabolic model of Scheffersomyces stipitis. It holds 9 reactions.

1. Glycosyltransferases
   G00145 + Dolichyl phosphate D-mannose -> Dolichyl phosphate + G00146  (c)

2. Glycosyltransferases
   Dolichyl phosphate D-mannose + G00149 <-> Dolichyl phosphate + G00140  (c)

3. Transferases
   Phosphatidylethanolamine + G00146 -> Diacylglycerol + G00147  (c)

4. Phosphatidylinositol glycan
   Phosphatidylethanolamine + (GlcN)1 (Ino(acyl)-P)1 (Man)4 (EtN)2 (P)2 <-> Diacylglycerol + (GlcN)1 (Ino(acyl)-P)1 (Man)4 (EtN)3 (P)3  (c)

5. Glycosyltransferases
   Dolichyl phosphate D-mannose + G00147 -> Dolichyl phosphate + G00148  (c)

6. Glycosyltransferases
   Dolichyl phosphate D-mannose + G00148 -> Dolichyl phosphate + G00149  (c)

7. Transferases
   Phosphatidylethanolamine + G00149 -> Diacylglycerol + G13044  (c)

8. UDP-N-acetyl-D-glucosamine:phosphatidylinositol
   UDP-N-acetyl-D-glucosamine + 1-Phosphatidyl-D-myo-inositol -> UDP + G00143  (c)

9. N-acetylglucosaminylphosphatidylinositol deacetylase
   H2O + G00143 -> Acetate + G00144  (c)